Lactobacillus agilis strain UMNLA2 (Tjmoutinho/Lactobacillus): Fructose and mannose metabolism
Organism: Ligilactobacillus agilis
8 reactions and 8 genes.
The model file names no subsystems; reactions are grouped by the subsystem or pathway that their identifiers have in BiGG, VMH, KEGG or MetaCyc, so a group may be only a fragment of its pathway.

1. D-sorbitol-6-phosphate:NAD 2-oxidoreductase (rxn03886_c), EC 1.1.1.140
   NAD + Sorbitol 6-phosphate <=> NADH + H+ + D-fructose-6-phosphate  (cytosol)
   Genes: 1601_._11_._peg_._372 or 1601_._11_._peg_._372

2. ATP:6-deoxy-L-galactose 1-phosphotransferase (rxn02262_c), EC 2.7.1.52
   ATP + L-Fucose <=> ADP + H+ + L-Fucose 1-phosphate  (cytosol)
   Genes: 1601_._11_._peg_._1798

3. ATP:D-fructose 1-phosphotransferase (rxn00627_c), EC 2.7.1.3
   ATP + D-Fructose <=> ADP + H+ + D-fructose-1-phosphate  (cytosol)
   Genes: 1601_._11_._peg_._953

4. ATP:D-fructose-1-phosphate 6-phosphotransferase (rxn01492_c), EC 2.7.1.56
   ATP + D-fructose-1-phosphate <=> ADP + H+ + D-fructose-1,6-bisphosphate  (cytosol)
   Genes: 1601_._11_._peg_._1798 or 1601_._11_._peg_._1141

5. D-Fructose 1-phosphate D-glyceraldehyde-3-phosphate-lyase (rxn01870_c), EC 4.1.2.13
   D-fructose-1-phosphate <=> Glycerone-phosphate + D-Glyceraldehyde  (cytosol)
   Genes: 1601_._11_._peg_._1304

6. L-Rhamnulose-1-phosphate lactaldehyde-lyase (rxn01621_c), EC 4.1.2.19
   L-Rhamnulose 1-phosphate <=> Glycerone-phosphate + L-Lactaldehyde  (cytosol)
   Genes: 1601_._11_._peg_._510

7. ATP:D-glyceraldehyde 3-phosphotransferase (rxn00780_c), EC 2.7.1.28
   ATP + D-Glyceraldehyde <=> ADP + H+ + Glyceraldehyde3-phosphate  (cytosol)
   Genes: 1601_._11_._peg_._1938

8. D-Mannose 6-phosphate 1,6-phosphomutase (rxn01329_c), EC 5.4.2.8
   D-mannose-6-phosphate <=> D-Mannose1-phosphate  (cytosol)
   Genes: 1601_._11_._peg_._1154

Genes: 1601_._11_._peg_._1938, 1601_._11_._peg_._1798, 1601_._11_._peg_._1141, 1601_._11_._peg_._372, 1601_._11_._peg_._953, 1601_._11_._peg_._1304, 1601_._11_._peg_._510, 1601_._11_._peg_._1154